Reactions with no subsystem in Lactiplantibacillus plantarum WCFS1
Subsystem of LPL_RA6 (Devlin-Moyer/macaw), a genome-scale metabolic model of Lactiplantibacillus plantarum WCFS1. It holds 82 reactions and 163 genes.

reaction | equation | compartment | EC | gene rule | PMID
R00026: cellobiose glucohydrolase | H2O + Cellobiose ⇌ 2 beta-D-Glucose | system | 3.2.1.21 | lp_3629 | -
R04783: 3-Ketolactose galactohydrolase | H2O + 3-Ketolactose ⇌ beta-D-Glucose + 3-Keto-beta-D-galactose | system | 3.2.1.23 | lp_3483 | -
R00094: glutathione:NAD+ oxidoreductase | NAD+ + 2 Glutathione ⇌ NADH + H+ + Glutathione disulfide | system | 1.8.1.7 | lp_1822 or lp_0369 or lp_1253 or lp_3267 | -
R00132: carbonate hydro-lyase (carbon-dioxide-forming); | Carbonic acid ⇌ H2O + CO2 | system | 4.2.1.1 | lp_2736 | -
R00188: adenosine-3',5'-bisphosphate 3'-phosphohydrolase | H2O + Adenosine 3',5'-bisphosphate ⇌ Orthophosphate + AMP | system | 3.1.3.7, 3.1.3.97 | lp_2279 or lp_1380 or lp_0012 | -
R00362: citrate oxaloacetate-lyase (forming acetate from the pro-S carboxymethyl group of citrate); | Citrate ⇌ Acetate + Oxaloacetate | system | 4.1.3.6 | lp_1109 or lp_1108 or lp_1107 | -
R03601: O3-Acetyl-L-serine acetate-lyase (adding hydrogen sulfide) | O-Acetyl-L-serine + Hydrogen selenide ⇌ Acetate + L-Selenocysteine | system | 2.5.1.47 | lp_0256 | -
R04859: O3-acetyl-L-serine:thiosulfate 2-amino-2-carboxyethyltransferase (reducing, L-cysteine-forming); | H+ + Thiosulfate + Thioredoxin + O-Acetyl-L-serine ⇌ Acetate + Sulfite + L-Cysteine + Thioredoxin disulfide | system | 2.5.1.47, 2.5.1.49 | lp_0256 or lp_2634 or lp_2536 | -
R11528: L-cysteine:sulfur-acceptor sulfurtransferase | L-Cysteine + [Protein]-L-cysteine ⇌ L-Alanine + [Protein]-S-sulfanyl-L-cysteine | system | 2.8.1.7 | lp_1470 or lp_2180 or lp_2326 | -
R04112: N-Acetylmuramoyl-Ala amidohydrolase | H2O + N-Acetylmuramoyl-Ala ⇌ L-Alanine + N-Acetylmuramate | system | 3.5.1.28 | lp_1982 | -
R11529: [enzyme]-S-sulfanylcysteine:sulfur-acceptor sulfurtransferase | [Protein]-L-cysteine + [Enzyme]-S-sulfanylcysteine ⇌ [Enzyme]-cysteine + [Protein]-S-sulfanyl-L-cysteine | system | 2.8.1.7 | lp_2180 or lp_2326 | -
R04930: Selenocystathionine Lysteine-lyase (deaminating) | H2O + L-Selenocystathionine ⇌ Ammonia + 2-Oxobutanoate + L-Selenocysteine | system | 4.4.1.1 | lp_0255 or lp_2634 | -
R04673: (S)-2-Aceto-2-hydroxybutanoate pyruvate-lyase (carboxylating) | 2-Oxobutanoate + 2-(alpha-Hydroxyethyl)thiamine diphosphate ⇌ Thiamin diphosphate + (S)-2-Aceto-2-hydroxybutanoate | system | 2.2.1.6 | lp_1005 | -
R03050: 2-Acetolactate pyruvate-lyase (carboxylating) | Thiamin diphosphate + 2-Acetolactate ⇌ Pyruvate + 2-(alpha-Hydroxyethyl)thiamine diphosphate | system | 2.2.1.6 | lp_1005 | -
R01699: pyruvate:[dihydrolipoyllysine-residue acetyltransferase]-lipoyllysine 2-oxidoreductase (decarboxylating, acceptor-acetylating) | Pyruvate + Enzyme N6-(lipoyl)lysine ⇌ CO2 + [Dihydrolipoyllysine-residue acetyltransferase] S-acetyldihydrolipoyllysine | system | 1.2.4.1 | lp_2154 or lp_2153 | -
R04672: (S)-2-Acetolactate pyruvate-lyase (carboxylating) | Thiamin diphosphate + (S)-2-Acetolactate ⇌ Pyruvate + 2-(alpha-Hydroxyethyl)thiamine diphosphate | system | 2.2.1.6 | lp_1005 | -
R00597: S-adenosyl-L-methionine:tRNA guanine N1-methyltransferase; | S-Adenosyl-L-methionine + tRNA guanine ⇌ S-Adenosyl-L-homocysteine + tRNA containing N1-methylguanine | system | 2.1.1.228 | lp_1639 | -
R09736: S-adenosyl-L-methione:demethylmenaquinol methyltransferase | S-Adenosyl-L-methionine + Demethylmenaquinol ⇌ S-Adenosyl-L-homocysteine + Menaquinol | system | 2.1.1.163 | lp_3431 | -
R10806: S-adenosyl-L-methionine:[protein]-L-glutamine (N5-glutamine)-methyltransferase | S-Adenosyl-L-methionine + Protein glutamine ⇌ S-Adenosyl-L-homocysteine + Protein N5-methyl-L-glutamine | system | 2.1.1.297, 2.1.1.298 | lp_2377 | -
R00764: diphosphate:D-fructose-6-phosphate 1-phosphotransferase | Diphosphate + D-Fructose 6-phosphate ⇌ Orthophosphate + D-Fructose 1,6-bisphosphate | system | 2.7.1.90 | lp_1898 | -
R00802: sucrose alpha-glucohydrolase | H2O + Sucrose ⇌ alpha-D-Glucose + beta-D-Fructose | system | 3.2.1.20, 3.2.1.26, 3.2.1.48 | lp_3534 or lp_0187 | -
R06088 | H2O + Sucrose (G00370) ⇌ alpha-D-Glucose + beta-D-Fructose | system | 3.2.1.20, 3.2.1.26, 3.2.1.48 | lp_3534 or lp_0187 | -
R01106: nitrite:(acceptor) oxidoreductase | H2O + Nitrite + 2 Ferricytochrome c ⇌ 2 H+ + 2 Ferrocytochrome c + Nitrate | system | 1.7.99.4 | lp_1498 or lp_1497 or lp_1500 | -
R01404: acyl-[acyl-carrier protein]:NADP+ oxidoreductase | NADP+ + Acyl-[acyl-carrier protein] ⇌ NADPH + H+ + trans-2,3-Dehydroacyl-[acyl-carrier protein] | system | 1.3.1.10, 1.3.1.39, 1.3.1.104 | lp_1681 | -
R01698: Dihydrolipoamide:NAD+ oxidoreductase | NAD+ + Dihydrolipoamide ⇌ NADH + H+ + Lipoamide | system | 1.8.1.4 | lp_2151 or lp_0369 or lp_3449 | -
R01779: (3R)-3-hydroxyacyl-CoA:NADP+ oxidoreductase | NADP+ + (3R)-3-Hydroxyacyl-CoA ⇌ NADPH + H+ + 3-Oxoacyl-CoA | system | 1.1.1.36 | lp_1674 or lp_3033 or lp_3096 | -
R02728: beta-D-Glucose 1-phosphate 1,6-phosphomutase | beta-D-Glucose 1-phosphate ⇌ beta-D-Glucose 6-phosphate | system | 5.4.2.6 | lp_0066 or lp_0027 or lp_3078 | -
R02940: 2-Propyn-1-al:NAD+ oxidoreductase | H2O + NAD+ + 2-Propynal ⇌ NADH + H+ + Propynoate | system | 1.2.1.3 | lp_0047 | -
R02984: dTDPglucose 4-epimerase | dTDP-glucose ⇌ dTDP-galactose | system | 5.1.3.2 | lp_0709 or lp_3481 or lp_1200 or lp_2105 | -
R03643: NADH:(quinone-acceptor) oxidoreductase | NADH + H+ + Vitamin K ⇌ NAD+ + Reduced Vitamin K | system | 1.6.5.2 | lp_3236 or lp_3239 or lp_3343 | -
R03789: tRNA-guanosine34:queuine tRNA-D-ribosyltransferase | Queuine + tRNA guanine ⇌ Guanine + tRNA queuine | system | 2.4.2.29 | lp_2282 | -
R10209: tRNA-guanosine34:7-aminomethyl-7-carbaguanine tRNA-D-ribosyltransferase | tRNA guanine + 7-Aminomethyl-7-carbaguanine ⇌ Guanine + tRNA 7-aminomethyl-7-carbaguanine | system | 2.4.2.29 | lp_2282 | -
R04486: Glycodeoxycholate amidohydrolase | H2O + Glycodeoxycholate ⇌ Glycine + Deoxycholic acid | system | 3.5.1.24 | lp_0067 or lp_3362 or lp_3536 or lp_2572 | -
R04487: Taurodeoxycholate amidohydrolase | H2O + Taurodeoxycholate ⇌ Taurine + Deoxycholic acid | system | 3.5.1.24 | lp_0067 or lp_3362 or lp_3536 or lp_2572 | -
R04710: Protein-glycine,dihydroflavodoxin:S-adenosyl-L-methionine oxidoreductase (S-adenosyl-L-methionine cleaving) | S-Adenosyl-L-methionine + Dihydroflavodoxin + Protein glycine ⇌ L-Methionine + 5'-Deoxyadenosine + Flavodoxin semiquinone + Protein glycin-2-yl radical | system | 1.97.1.4 | lp_2931 | -
R04771: ATP:L-selenomethione S-adenosyltransferase | H2O + ATP + L-Selenomethionine ⇌ Orthophosphate + Diphosphate + Se-Adenosylselenomethionine | system | 2.5.1.6 | lp_1301 | -
R04805: rxn03282 | NAD+ + 3alpha,7alpha,26-Trihydroxy-5beta-cholestane ⇌ NADH + H+ + 3alpha,7alpha-Dihydroxy-5beta-cholestan-26-al | system | 1.1.1.1 | lp_0082 or lp_1939 or lp_0111 or lp_2677 or lp_2346 or lp_1521 or lp_3145 or lp_3069 or lp_3614 or lp_0190 or lp_1660 | -
R04506: 3alpha,7alpha-Dihydroxy-5beta-cholestan-26-al:NAD+ oxidoreductase | H2O + NAD+ + 3alpha,7alpha-Dihydroxy-5beta-cholestan-26-al ⇌ NADH + H+ + 3alpha,7alpha-Dihydroxy-5beta-cholestanate | system | 1.2.1.3 | lp_0047 | -
R04928: ATP:adenylylsulfate 3'-phosphotransferase | ATP + Adenylylselenate ⇌ ADP + 3'-Phosphoadenylylselenate | system | 2.7.1.25 | lp_1379 or lp_2119 | -
R04949: Cyanoglycoside glucohydrolase | H2O + Cyanoglycoside ⇌ D-Glucose + Cyanohydrin | system | 3.2.1.21 | lp_3629 | -
R06087: alpha-D-Glucoside glucohydrolase | H2O + Sucrose (G00370) ⇌ D-Glucose + D-Fructose | system | 3.2.1.20, 3.2.1.48 | lp_3534 | -
R06091: alpha-D-Glucoside glucohydrolase | H2O + Melibiose (G01275) ⇌ D-Glucose + D-Galactose | system | 3.2.1.22 | lp_3485 | -
R06113: alpha,alpha-Trehalose-6-phosphate phosphoglucohydrolase | H2O + Trehalose 6-phosphate ⇌ D-Glucose + D-Glucose 6-phosphate | system | 3.2.1.93, 3.2.1.122 | lp_0263 or lp_0174 or lp_3627 or lp_3641 or lp_3220 or lp_0189 or lp_0193 | -
R06114: Lactose galactohydrolase | H2O + Lactose (G10504) ⇌ D-Glucose + D-Galactose | system | 3.2.1.23, 3.2.1.108 | lp_3483 | -
R00835: D-glucose-6-phosphate:NADP+ 1-oxidoreductase | NADP+ + D-Glucose 6-phosphate ⇌ NADPH + H+ + D-Glucono-1,5-lactone 6-phosphate | system | 1.1.1.49, 1.1.1.363 | lp_2681 | -
R08057: GTP:GTP guanylyltransferase | 2 GTP ⇌ 2 Diphosphate + 3',5'-Cyclic diGMP | system | 2.7.7.65 | lp_3021 or lp_2524 or lp_2929 or lp_0036 or lp_0743 or lp_1544 or lp_3191 or lp_0283 | -
R08247: D-ribose pyranase | beta-D-Ribopyranose ⇌ beta-D-Ribofuranose | system | 5.4.99.62 | lp_3659 | -
R08856: UDP-N-acetyl-D-glucosamine:undecaprenyl-phosphate N-acetyl-D-glucosamine phosphotransferase | UDP-N-acetyl-alpha-D-glucosamine + di-trans,poly-cis-Undecaprenyl phosphate ⇌ UMP + N-Acetyl-D-glucosaminyldiphosphoundecaprenol | system | 2.7.8.33 | lp_0730 | -
R10184: UDP-N,N'-diacetylbacillosamine:tritrans,heptacis-undecaprenyl-phosphate N,N'-diacetylbacillosamine transferase | UDP-N,N'-Diacetylbacillosamine + tritrans,heptacis-Undecaprenyl phosphate ⇌ UMP + N,N'-Diacetyl-alpha-D-bacillosaminyldiphospho-tritrans,heptacis-undecaprenol | system | 2.7.8.36 | lp_1233 or lp_1201 or lp_2104 | -
R08878: 2-dehydro-L-idonate:NADP+ 5-oxidoreductase | NADP+ + 2-Dehydro-L-idonate ⇌ NADPH + H+ + 2,5-Didehydro-D-gluconate | system | 1.1.1.274, 1.1.1.346 | lp_3403 or lp_2803 or lp_0136 or lp_2802 or lp_0221 or lp_0137 or lp_3318 or lp_3100 | -
R09380: acyl-ACP:sn-glycerol-3-phosphate 1-O-acyltransferase | sn-Glycerol 3-phosphate + Acyl-[acyl-carrier protein] ⇌ Acyl-carrier protein + 1-Acyl-sn-glycerol 3-phosphate | system | 2.3.1.15 | lp_1628 or lp_1842 | -
R09381: acyl-ACP:1-acyl-sn-glycerol-3-phosphate 2-O-acyltransferase | Acyl-[acyl-carrier protein] + 1-Acyl-sn-glycerol 3-phosphate ⇌ Acyl-carrier protein + Phosphatidate | system | 2.3.1.51 | lp_2060 | -
R10706: 2'-(5-triphosphoribosyl)-3'-dephospho-CoA:apo-malonate-decarboxylase 2'-(5-phosphoribosyl)-3'-dephospho-CoA-transferase | Apo-[acyl-carrier-protein] + 2'-(5-Triphosphoribosyl)-3'-dephospho-CoA ⇌ Diphosphate + Acyl-carrier protein | system | 2.7.7.61, 2.7.7.66 | lp_1114 or lp_1093 | -
R09382: CTP,CTP,ATP:tRNA cytidylyl,cytidylyl,adenylyltransferase | ATP + 2 CTP + tRNA precursor ⇌ 3 Diphosphate + tRNA with a 3' CCA end | system | 2.7.7.72 | lp_1873 | -
R09386: ATP:tRNA adenylyltransferase | ATP + tRNA with a 3' CC end ⇌ Diphosphate + tRNA with a 3' CCA end | system | 2.7.7.72 | lp_1873 | -
R09383: CTP:tRNA cytidylyltransferase | CTP + tRNA precursor ⇌ Diphosphate + tRNA with a 3' cytidine | system | 2.7.7.72 | lp_1873 | -
R09384: CTP:tRNA cytidylyltransferase | CTP + tRNA with a 3' cytidine ⇌ Diphosphate + tRNA with a 3' CC end | system | 2.7.7.72 | lp_1873 | -
R09493: D-amino acid:quinone oxidoreductase (deaminating) | H2O + D-Amino acid + Quinone ⇌ Ammonia + 2-Oxo acid + Hydroquinone (C15603) | system | 1.4.5.1 | lp_1776 | -
R09597: L-lysine:[tRNA(Ile2)]-cytidine34 ligase (AMP-forming) | ATP + L-Lysine + [tRNA(Ile2)]-cytidine34 ⇌ H2O + Diphosphate + AMP + [tRNA(Ile2)]-lysidine34 | system | 6.3.4.19 | lp_0545 | -
R09675: ATP:3'-dephospho-CoA 5-triphospho-alpha-D-ribosyltransferase | ATP + Dephospho-CoA ⇌ Adenine + 2'-(5-Triphosphoribosyl)-3'-dephospho-CoA | system | 2.4.2.52 | lp_1114 or lp_1093 | -
R10177: geranylgeranyl-diphosphate:geranylgeranyl-diphosphate geranylgeranyltransferase (15-cis-phytoene forming) | 2 Geranylgeranyl diphosphate ⇌ 2 Diphosphate + 15-cis-Phytoene | system | 2.5.1.32 | lp_3263 | -
R09691: 15-cis-phytoene:acceptor oxidoreductase (neurosporene-forming) | 3 Acceptor + 15-cis-Phytoene ⇌ 3 Reduced acceptor + all-trans-Neurosporene | system | 1.3.99.28 | lp_3262 | -
R00282: NADPH:acceptor oxidoreductase | NADPH + Acceptor + H+ ⇌ NADP+ + Reduced acceptor | system | 1.6.99.1 | lp_0146 or lp_1350 | -
R10510: protoheme,hydrogen-donor:oxygen oxidoreductase (beta-methene-oxidizing, hydroxylating) | 4 Oxygen + 5 Reduced acceptor + Heme ⇌ 4 H2O + 5 Acceptor + Formaldehyde + Fe2+ + 15-Oxo-beta-bilirubin | system | 1.14.99.48 | lp_3104 | -
R10223: tRNA(adenine34) aminohydrolase | H2O + tRNA adenine ⇌ Ammonia + tRNA hypoxanthine | system | 3.5.4.33 | lp_0696 | -
R10463: ATP:L-threonyl,bicarbonate adenylyltransferase | ATP + H+ + L-Threonine + HCO3- ⇌ H2O + Diphosphate + L-Threonylcarbamoyladenylate | system | 2.7.7.87 | lp_2376 | -
R10648: L-threonylcarbamoyladenylate:adenine in tRNA N6-L-threonylcarbamoyltransferase | tRNA adenine + L-Threonylcarbamoyladenylate ⇌ AMP + N6-L-Threonylcarbamoyladenine in tRNA | system | 2.3.1.234 | lp_0721 | -
R10757: all-trans-polyprenyl-diphosphate:1,4-dihydroxy-2-naphthoate polyprenyltransferase | 1,4-Dihydroxy-2-naphthoate + all-trans-Polyprenyl diphosphate ⇌ CO2 + Diphosphate + Demethylmenaquinol | system | 2.5.1.74 | lp_1135 or lp_1715 or lp_1546 | -
R10852: L-allo-threonine:NADP+ 3-oxidoreductase (decarboxylating) | NADP+ + L-Allothreonine ⇌ NADPH + CO2 + H+ + Aminoacetone | system | 1.1.1.381 | lp_3096 or lp_3026 or lp_2851 or lp_3110 or lp_2089 or lp_0364 or lp_1668 or lp_2568 | -
R10865: UDP-galactose:1,2-diacyl-3-O-(alpha-D-glucopyranosyl)-sn-glycerol (1->2) galactosyltransferase | UDP-alpha-D-galactose + 1,2-Diacyl-3-alpha-D-glucosyl-sn-glycerol ⇌ UDP + Galactosylglucosyldiacylglycerol | system | 2.4.1.- | lp_1276 | -
R10948: ATP:HCO3- phosphotransferase | ATP + HCO3- ⇌ ADP + Carboxyphosphate | system | 6.3.5.5 | lp_2700 or lp_0526 or lp_1784 or lp_2701 or lp_0527 or lp_1783 | -
R10949 | Ammonia + Carboxyphosphate ⇌ Orthophosphate + Carbamate | system | 6.3.5.5 | lp_2700 or lp_0526 or lp_1784 or lp_2701 or lp_0527 or lp_1783 | -
R11084: L-allo-isoleucine:[peptidyl-carrier protein] ligase (AMP-forming) | ATP + L-allo-Isoleucine + Peptidyl-carrier protein ⇌ Diphosphate + AMP + L-allo-Isoleucyl-[peptidyl-carrier protein] | system | 6.2.1.46 | lp_0578 | -
R11104: NADH phosphohydrolase | H2O + NADH ⇌ AMP + NMNH | system | 3.6.1.22 | lp_3123 | -
R11170: protein-Npi-phospho-L-histidine:N,N'-diacetylchitobiose 6'-O-phosphotransferase | Chitobiose + Protein N(pi)-phospho-L-histidine ⇌ Protein histidine + N,N'-Diacetylchitobiose 6'-phosphate | system | 2.7.1.196 | lp_2780 or lp_1398 or lp_3009 or lp_2781 or lp_0286 or lp_3507 or lp_0436 or lp_0439 or lp_0247 or lp_3010 or lp_1400 or lp_1164 or lp_1155 | -
R11173: adenosylcobalamin-5'-phosphate phosphohydrolase | H2O + Adenosylcobalamin 5'-phosphate ⇌ Orthophosphate + Cobamide coenzyme | system | 3.1.3.73 | lp_0971 or lp_0205 | -
R11225: dimethylallyl-phosphate:FMNH2 prenyltransferase | Reduced FMN + Dimethylallyl phosphate ⇌ Orthophosphate + Prenylated FMNH2 | system | 2.5.1.129 | lp_0271 | -
R11395: 8-amino-3,8-dideoxy-D-manno-octulosonate:2-oxoglutarate aminotransferase | 2-Oxoglutarate + 8-Amino-3,8-dideoxy-D-manno-octulosonate ⇌ L-Glutamate + 8-Dehydro-3-deoxy-D-manno-octulosonate | system | 2.6.1.109 | lp_0486 | -
R11536: ATP:erythritol 1-phosphotransferase | ATP + Erythritol ⇌ ADP + D-Erythritol 1-phosphate | system | 2.7.1.215 | lp_1250 | -
R11558: CDP-glycerol:N-acetyl-beta-D-mannosaminyl-(1->4)-N-acetyl-alpha-D-glucosaminyl-diphospho-ditrans,octacis-undecaprenol glycerophosphotransferase | CDP-glycerol + N-Acetyl-beta-D-mannosaminyl-1,4-N-acetyl-D-glucosaminyldiphosphoundecaprenol ⇌ CMP + 4-O-[(2R)-1-Glycerophospho]-N-acetyl-beta-D-mannosaminyl-(1->4)-N-acetyl-alpha-D-glucosaminyl-diphospho-ditrans,octacis-undecaprenol | system | 2.7.8.44 | lp_1977 or lp_1819 or lp_1818 or lp_0268 | -
R04385: biotin-carboxyl-carrier-protein:carbon-dioxide ligase (ADP-forming) | ATP + HCO3- + Holo-[carboxylase] ⇌ ADP + Orthophosphate + Carboxybiotin-carboxyl-carrier protein | system | 6.3.4.14 | lp_1678 or lp_0590 | -
R04386: carboxybiotin-carboxyl-carrier-protein:acetyl-CoA carboxytransferase | Acetyl-CoA + Carboxybiotin-carboxyl-carrier protein ⇌ Malonyl-CoA + Holo-[carboxylase] | system | 6.4.1.2 | lp_1680 or lp_0592 or lp_1679 or lp_0591 | -